Organism: Homo sapiens
Category: Metabolite Pathway / Metabolic

Summary
A triglyceride (TG, triacylglycerol, TAG, or triacylglyceride) is an ester derived from glycerol and three fatty acids. Triglycerides are the main constituents of body fat in humans and other animals, as well as vegetable fat. They are also present in the blood to enable the bidirectional transference of adipose fat and blood glucose from the liver, and are a major component of human skin oils. (Wikipedia) De novo biosynthesis of triglycerides is also known as the phosphatidic acid pathway, and it is mainly associated with the liver and adipose tissue. All membrane-localized enzymes are coloured dark green in the image. First, dihydroxyacetone phosphate (or glycerone phosphate) from glycolysis is used by the cytosolic enzyme glycerol-3-phosphate dehydrogenase [NAD(+)] to synthesize sn-glycerol 3-phosphate. Second, the mitochondrial outer membrane enzyme glycerol-3-phosphate acyltransferase esterifies an acyl-group to the sn-1 position of sn-glycerol 3-phosphate to form 1-acyl-sn-glycerol 3-phosphate (lysophosphatidic acid or LPA). The next three steps are localized to the endoplasmic reticulum membrane. The enzyme 1-acyl-sn-glycerol-3-phosphate acyltransferase converts LPA into phosphatidic acid (1,2-diacyl-sn-glycerol 3-phosphate) by esterifying an acyl-group to the sn-2 position of the glycerol backbone. Next, magnesium-dependent phosphatidate phosphatase catalyzes the conversion of phosphatidic acid into diacylglycerol. Last, the enzyme diacylglycerol O-acyltransferase synthesizes triacylglycerol from diacylglycerol and a fatty acyl-CoA.

Reactions
1. NADH + Dihydroxyacetone phosphate + Hydrogen Ion => NAD + Glycerol 3-phosphate; catalyst: Glycerol-3-phosphate dehydrogenase [NAD(+)], cytoplasmic (GPD1)
2. Nervonoyl-CoA + Glycerol 3-phosphate => Coenzyme A + LPA(24:1(15Z)/0:0); catalyst: Glycerol-3-phosphate acyltransferase 1, mitochondrial (GPAM)
3. Arachidonyl-CoA + LPA(24:1(15Z)/0:0) => Coenzyme A + PA(24:1(15Z)/20:4(5Z,8Z,11Z,14Z)); catalyst: 1-acyl-sn-glycerol-3-phosphate acyltransferase alpha (AGPAT1)
4. Water + PA(24:1(15Z)/20:4(5Z,8Z,11Z,14Z)) => Phosphate + DG(24:1(15Z)/20:4(5Z,8Z,11Z,14Z)/0:0); catalyst: Phosphatidate phosphatase LPIN1 (LPIN1)
5. Eicosatetraenoyl-CoA + DG(24:1(15Z)/20:4(5Z,8Z,11Z,14Z)/0:0) => Coenzyme A + TG(24:1(15Z)/20:4(5Z,8Z,11Z,14Z)/20:4(8Z,11Z,14Z,17Z)); catalyst: Diacylglycerol O-acyltransferase 1 (DGAT1)

Linked pathways
Glycolysis via Dihydroxyacetone phosphate

Proteins
Glycerol-3-phosphate acyltransferase 1, mitochondrial (GPAM, Q9HCL2); Glycerol-3-phosphate dehydrogenase [NAD(+)], cytoplasmic (GPD1, P21695); 1-acyl-sn-glycerol-3-phosphate acyltransferase alpha (AGPAT1, Q99943); Diacylglycerol O-acyltransferase 1 (DGAT1, O75907); Phosphatidate phosphatase LPIN1 (LPIN1, Q14693)

Metabolites
Arachidonyl-CoA; Coenzyme A; DG(24:1(15Z)/20:4(5Z,8Z,11Z,14Z)/0:0); Dihydroxyacetone phosphate; Eicosatetraenoyl-CoA; Glycerol 3-phosphate; Hydrogen Ion; LPA(24:1(15Z)/0:0); NAD; NADH; Nervonoyl-CoA; PA(24:1(15Z)/20:4(5Z,8Z,11Z,14Z)); Phosphate; TG(24:1(15Z)/20:4(5Z,8Z,11Z,14Z)/20:4(8Z,11Z,14Z,17Z)); Water

References
PMID 18238778, PMID 21873652, PMID 16214399, PMID 8944226, PMID 24549054, PMID 7772607, PMID 14702039, PMID 17974005

Pathway: De Novo Triacylglycerol Biosynthesis TG(24:1(15Z)/20:4(5Z,8Z,11Z,14Z)/20:4(8Z,11Z,14Z,17Z)) (SMP0024007, PW024882)